One subsystem of output_orthofinder_from_IAI1 (PaulineGHG/aucomana), a genome-scale metabolic model of an organism or community that the file does not name: 4 reactions and 6 genes.

reaction | equation | compartment | EC | gene rule | PMID
IMP dehydrogenase | NAD+ + IMP + H2O ⇌ XMP + NADH + H+ | cytosol | - | EcHS_A2659 | -
bifunctional UDP-sugar hydrolase and 5'-nucleotidase | XMP + H2O → xanthosine + phosphate | cytosol | - | (EcHS_A0719) or (EcHS_A0557) | -
purine-nucleoside phosphorylase | xanthosine + phosphate → xanthine + α-D-ribose-1-phosphate | cytosol | - | EcHS_A4619 | -
xanthine dehydrogenase | xanthine + H2O + NAD+ ⇌ urate + NADH + H+ | cytosol | - | (EcHS_A3026) or (EcHS_A3027) | -

Subsystem: inosine 5'-phosphate degradation